A KEGG organism pathway
Organism: Methanoculleus receptaculi (Prokaryotes > Archaea > Methanobacteriota > Methanoculleus)
Projected from a reference pathway through KEGG orthologs, so not all of it need apply to this organism.

## Reactions
  3'-Phosphoadenylyl sulfate => Sulfite. Thioredoxin + 3'-Phosphoadenylyl sulfate <=> Thioredoxin disulfide + Sulfite + Adenosine 3',5'-bisphosphate (R02021, EC 1.8.4.8). Catalysed by phosphoadenosine phosphosulfate reductase: R6Y96_09245.

This pathway is Sulfur cycle - Methanoculleus receptaculi.
KEGG pathway mrc01320
Class: Pathway map

Sulfur is one of the six most common chemical elements CHNOPS that constitute living organisms. This map shows a biogeochemical cycle of sulfur compounds and how different microorganisms are responsible for chemical transformations under different environments including atmospheric, hydrospheric and lithospheric environments. Details of chemical reactions and responsible enzymes are shown in map00920 for Sulfur metabolism. Here chemical transformations are represented by KEGG modules, including sulfur reduction from elemental sulfur to hydrogen sulfide by sulfur-reducing bacteria and archaea, sulfide oxidation from hydrogen sulfide to elemental sulfur by sulfur-oxidizing phototrophs, sulfur oxidataion from thiosulfate to sulfate by sulfur-oxidizing chemotrophs, dissimilatory sulfate reduction by sulfate-reducing bacteria and archaea, and assimilatory sulfate reduction by both prokaryotes and eukaryotes excluding animals.
